Arginine and proline metabolism in an organism or community that the file does not name
Subsystem of gapfilled_cpd15352_c0 (C-CoMP-STC/GEM-mit1002), a genome-scale metabolic model of an organism or community that the file does not name. It holds 29 reactions and 31 genes.
The model file names no subsystems; reactions are grouped by the subsystem or pathway that their identifiers have in BiGG, VMH, KEGG or MetaCyc, so a group may be only a fragment of its pathway.

reaction | equation | compartment | EC | gene rule | PMID
Proline dehydrogenase | FAD + L-Proline ⇌ FADH2 + 1-Pyrroline-5-carboxylate | cytosol | 1.5.99.8 | 617 | -
L-Proline:NADP+ 5-oxidoreductase | NADP + L-Proline ⇌ NADPH + 2 H+ + 1-Pyrroline-5-carboxylate | cytosol | 1.5.1.2 | 2959 | -
L-Proline:NAD+ 5-oxidoreductase | NAD + L-Proline ⇌ NADH + 2 H+ + 1-Pyrroline-5-carboxylate | cytosol | 1.5.1.2 | 2959 | -
4-Guanidinobutanamide amidohydrolase | H2O + 4-Guanidinobutanamide → NH3 + 4-Guanidinobutanoate | cytosol | 3.5.1.4 | 3639 | -
L-arginine carboxy-lyase (agmatine-forming) | L-Arginine + H+ → CO2 + Agmatine | cytosol | 4.1.1.19 | 3784 | -
Agmatine iminohydrolase | H2O + Agmatine → NH3 + N-Carbamoylputrescine | cytosol | 3.5.3.12 | 3638 | -
N-Carbamoylputrescine amidohydrolase | H2O + 2 H+ + N-Carbamoylputrescine → CO2 + NH3 + Putrescine | cytosol | 3.5.1.53 | 3639 | -
carboxyspermidine:NADP+ oxidoreductase | NADPH + H+ + Putrescine + L-Aspartate4-semialdehyde ⇌ H2O + NADP + (2S)-2-amino-5-[(3-aminopropyl)amino]pentanoate | cytosol | 1.5.1.-, 1.5.1.43 | 3004 | -
carboxyspermidine carboxy-lyase (spermidine-forming) | H+ + (2S)-2-amino-5-[(3-aminopropyl)amino]pentanoate → CO2 + Spermidine | cytosol | 4.1.1.-, 4.1.1.96 | 3005 | -
putrescine:2-oxoglutarate aminotransferase | 2-Oxoglutarate + Putrescine ⇌ L-Glutamate + 4-Aminobutanal | cytosol | 2.6.1.29, 2.6.1.82 | - | -
N2-succinyl-L-ornithine:2-oxoglutarate 5-aminotransferase | 2-Oxoglutarate + N2-Succinyl-L-ornithine ⇌ L-Glutamate + N-Succinyl-L-glutamate 5-semialdehyde | cytosol | 2.6.1.13, 2.6.1.81 | 421 | -
ATP:L-glutamate 5-phosphotransferase | ATP + L-Glutamate → ADP + L-Glutamyl 5-phosphate | cytosol | 2.7.2.11 | 1806 or 3935 | -
L-glutamate-5-semialdehyde:NADP+ 5-oxidoreductase (phosphorylating) | NADPH + H+ + L-Glutamyl 5-phosphate → NADP + Phosphate + L-Glutamate5-semialdehyde | cytosol | 1.2.1.41 | 1807 | -
L-Glutamate 5-semialdehyde:NAD+ oxidoreductase | H2O + NAD + L-Glutamate5-semialdehyde → NADH + L-Glutamate + 2 H+ | cytosol | 1.2.1.88, 1.5.1.12 | 3658 or 617 | -
Acetyl-CoA:L-glutamate N-acetyltransferase | Acetyl-CoA + L-Glutamate → CoA + H+ + N-Acetyl-L-glutamate | cytosol | 2.3.1.1 | 452 or 967 or 3042 or 2496 or 3904 or 2461 or 1352 | -
ATP:N-acetyl-L-glutamate 5-phosphotransferase | ATP + N-Acetyl-L-glutamate ⇌ ADP + n-acetylglutamyl-phosphate | cytosol | 2.7.2.8 | 456 | -
N-acetyl-L-glutamate-5-semialdehyde:NADP+ 5-oxidoreductase (phosphrylating) | NADPH + H+ + n-acetylglutamyl-phosphate → NADP + Phosphate + 2-Acetamido-5-oxopentanoate | cytosol | 1.2.1.38 | 457 | -
N-succinyl-L-glutamate amidohydrolase | H2O + N-Succinyl-L-glutamate ⇌ L-Glutamate + Succinate | cytosol | 3.5.1.96 | 1475 | -
L-Ornithine:2-oxo-acid aminotransferase | 2-Oxoglutarate + Ornithine ⇌ L-Glutamate + L-Glutamate5-semialdehyde | cytosol | 2.6.1.13 | - | -
L-glutamate 5-semialdehyde dehydratase (spontaneous) | L-Glutamate5-semialdehyde → H2O + H+ + 1-Pyrroline-5-carboxylate | cytosol | - | - | -
N-succinyl-L-glutamate 5-semialdehyde:NAD+ oxidoreductase | H2O + NAD + N-Succinyl-L-glutamate 5-semialdehyde → NADH + 2 H+ + N-Succinyl-L-glutamate | cytosol | 1.2.1.-, 1.2.1.71 | 419 | -
4-Aminobutyraldehyde:NAD+ oxidoreductase | H2O + NADP + 4-Aminobutanal → NADPH + 2 H+ + GABA | cytosol | 1.2.1.3 | 517 or 3212 | -
4-aminobutanal:NAD+ 1-oxidoreductase | H2O + NAD + 4-Aminobutanal → NADH + 2 H+ + GABA | cytosol | 1.2.1.-, 1.2.1.19, 1.2.1.3 | 517 or 3212 | -
succinyl-CoA:L-arginine N2-succinyltransferase | L-Arginine + Succinyl-CoA → CoA + H+ + N2-Succinyl-L-arginine | cytosol | 2.3.1.109 | 2414 or 420 | -
N2-succinyl-L-arginine iminohydrolase (decarboxylating) | 2 H2O + 2 H+ + N2-Succinyl-L-arginine → CO2 + 2 NH3 + N2-Succinyl-L-ornithine | cytosol | 2.6.1.69, 3.5.3.23 | 1636 | -
Urea-1-carboxylate amidohydrolase | H2O + 3 H+ + Allophanate → 2 CO2 + 2 NH3 | cytosol | 3.5.1.54 | 2213 and 2212 | -
Carbamoyl-phosphate:L-ornithine carbamoyltransferase | Ornithine + Carbamoylphosphate → Phosphate + H+ + Citrulline | cytosol | 2.1.3.3 | 455 | -
rxn05124 | H2O + O2 + gamma-L-Glutamylputrescine → NH3 + H2O2 + gamma-glutamyl-gamma-butyraldehyde | cytosol | 1.4.3.-, 1.4.3.M3 | - | -
L-ornithine carboxy-lyase (putrescine-forming) | Ornithine + H+ → CO2 + Putrescine | cytosol | 4.1.1.17 | - | -

Genes: 421, 1806, 3935, 452, 967, 3042, 2496, 3904, 2461, 1352, 617, 3639, 3784, 2414, 420, 456, 2959, 419, 1475, 517, 3212, 1636, 1807, 457, 3658, 2213, 2212, 3638, 455, 3005, 3004